One subsystem of SRR9205931.asm1 (Gibbons-Lab/2021_microbiome_course_data), a genome-scale metabolic model of an organism or community that the file does not name: 52 reactions and 23 genes.
The model file names no subsystems; reactions are grouped by the subsystem or pathway that their identifiers have in BiGG, VMH, KEGG or MetaCyc, so a group may be only a fragment of its pathway.

reaction | equation | compartment | EC | gene rule | PMID
2-Acetolactate methylmutase | (S)-2-Acetolactate => 2-Oxo-3-hydroxyisovalerate | cytosol | - | k141_68_61 | -
(R)-2,3-Dihydroxy-3-methylbutanoate:NADP+ oxidoreductase | (R)-2,3-Dihydroxy-3-methylbutanoate + NADP+ <=> 2-Oxo-3-hydroxyisovalerate + H+ + NADPH | cytosol | - | k141_68_61 | -
2 methylbutanal dehydrogenase acid forming | 2 methylbutyraldehyde + H2O + NAD+ <=> 2 methyl butanoic acid + 2 H+ + NADH | cytosol | - | - | -
Acetolactate synthase | (S)-2-Acetolactate + Thiamine diphosphate <=> Hydroxy ethyl Thiamin diphosphate + Pyruvate | cytosol | 2.2.1.6 | k141_68_58 | -
O3-Acetyl-L-serine acetate-lyase (adding hydrogen sulfide) | O-Acetyl-L-serine + Reduced thioredoxin + Thiosulfate => Acetate + L-Cysteine + Sulfite + Oxidized thioredoxin + H+ | cytosol | - | k141_67_51 | -
Aspartate transaminase | 2-Oxoglutarate + L-Cysteine => L-Glutamate + Mercaptopyruvate | cytosol | - | k141_18_26 | -
Aminopeptidase | Ala L glu L + H2O <=> L-Alanine + L-Glutamate | cytosol | - | k141_68_138 | -
L-alanine dehydrogenase | L-Alanine + H2O + NAD+ => H+ + NADH + Ammonium + Pyruvate | cytosol | 1.4.1.1 | k141_20_44 | -
Aminopeptidase | Ala-Gln + H2O <=> L-Alanine + L-Glutamine | cytosol | - | k141_68_138 | -
Aminopeptidase | Ala L asp L + H2O <=> L-Alanine + L-Aspartate | cytosol | - | k141_68_138 | -
Aminopeptidase | H2O + H+ + Met L ala L C8H16N2O3S <=> L-Alanine + L-Methionine | cytosol | - | k141_68_138 | -
Aminopeptidase | Ala-L-Thr-L + H2O <=> L-Alanine + L-Threonine | cytosol | - | k141_68_138 | -
Aminopeptidase | L-alanylglycine + H2O <=> L-Alanine + Glycine | cytosol | - | k141_68_138 | -
Aminopeptidase | Ala-Leu + H2O <=> L-Alanine + L-Leucine | cytosol | - | k141_68_138 | -
Aminopeptidase | Ala-His + H2O <=> L-Alanine + L-Histidine | cytosol | - | k141_68_138 | -
Gly-Leu aminopeptidase | Gly-Leu + H2O <=> Glycine + L-Leucine + H+ | cytosol | - | k141_68_138 | -
Aminopeptidase | Gly asn L + H2O <=> L-Asparagine + Glycine | cytosol | - | k141_68_138 | -
Aminopeptidase | Gly asp L + H2O <=> L-Aspartate + Glycine | cytosol | - | k141_68_138 | -
Argininosuccinate synthase, reversible | L-Aspartate + ATP + L-Citrulline => AMP + N(omega)-(L-Arginino)succinate + Diphosphate + H+ | cytosol | - | k141_34_13 | -
L-Aspartate 2-oxoglutarate aminotransferase | L-Arogenate + Oxaloacetate <=> L-Aspartate + Prephenate + H+ | cytosol | - | k141_19_3 | -
Aminopeptidase | Gly-Gln + H2O <=> L-Glutamine + Glycine | cytosol | - | k141_68_138 | -
Carbamoyl-phosphate synthase (glutamine-hydrolysing) | 2 ATP + L-Glutamine + H2O + Bicarbonate => 2 ADP + Carbamoyl phosphate + L-Glutamate + 2 H+ + Phosphate | cytosol | - | k141_4_7 and k141_4_8 | -
Aminopeptidase | Gly glu L + H2O <=> L-Glutamate + Glycine | cytosol | - | k141_68_138 | -
Aminopeptidase | Gly-Met + H2O <=> Glycine + L-Methionine | cytosol | - | k141_68_138 | -
Gly-Cys aminopeptidase | Gly-Cys + H2O <=> L-Cysteine + Glycine + H+ | cytosol | - | k141_68_138 | -
Gly-Phe aminopeptidase | Gly-Phe + H2O <=> Glycine + L-Phenylalanine + H+ | cytosol | - | k141_68_138 | -
Gly-Try aminopeptidase | Gly-Tyr + H2O <=> Glycine + L-Tyrosine + H+ | cytosol | - | k141_68_138 | -
Aminopeptidase | Gly pro L C7H12N2O3 + H2O => Glycine + H+ + L-Proline | cytosol | - | k141_68_138 | -
Aminopeptidase | H2O + Lysine-glutamine-glycine tripeptide => L-Glutamate + Glycine + L-Lysine | cytosol | - | k141_68_138 | -
Aminopeptidase | Glycine-glycine-glutamine tripeptide + H2O => L-Glutamine + 2 Glycine | cytosol | - | k141_68_138 | -
Aminopeptidase | H2O + Serine-glutamine-glycine tripeptide => L-Glutamate + Glycine + L-Serine | cytosol | - | k141_68_138 | -
Aspartate-semialdehyde dehydrogenase | 4-Phospho-L-aspartate + NADPH + H+ <=> L-Aspartate 4-semialdehyde + NADP+ + Phosphate | cytosol | - | k141_40_34 | -
Carboxyspermidine dehydrogenase | L-Aspartate 4-semialdehyde + H+ + NADPH + Putrescine => Carboxyspermidine + H2O + NADP+ | cytosol | 1.5.1.43 | k141_27_35 | -
Carboxynorspermidine decarboxylase | Carboxyspermidine + H+ => CO2 + Spermidine | cytosol | 4.1.1.96 | k141_5_8 | -
Cystathionine gamma-lyase | O-Acetyl-L-serine + L-Homocysteine => Acetate + L-Cystathionine + H+ | cytosol | - | k141_73_144 | -
3-deoxy-D-arabino-heptulosonate 7-phosphate synthetase | D-Erythrose 4-phosphate + H2O + Phosphoenolpyruvate => 2-Dehydro-3-deoxy-D-arabino-heptonate 7-phosphate + Phosphate | cytosol | - | k141_47_39 | -
Homocitrate synthase | Acetyl-CoA + 2-Oxoglutarate + H2O + 2 H+ => CoA + 2 Hydroxybutane 1 2 4 tricarboxylate C7H7O7 | cytosol | - | k141_70_2 or k141_70_5 | -
3-isopropylmalate dehydrogenase | 3-Carboxy-2-hydroxy-4-methylpentanoate + NAD+ => (2S)-2-isopropyl-3-oxosuccinate + H+ + NADH | cytosol | - | k141_70_6 | -
(2S)-2-isopropyl-3-oxosuccinate decarboxylation (spontaneous) | (2S)-2-isopropyl-3-oxosuccinate + H+ => 4-Methyl-2-oxopentanoate + CO2 | cytosol | - | - | -
LL-diaminopimelate aminotransferase | LL-2,6-Diaminoheptanedioate + 2-Oxoglutarate => L-Glutamate + H2O + H+ + 2,3,4,5-Tetrahydrodipicolinate | cytosol | 2.6.1.83 | k141_19_3 | -
L-Histidinol NAD oxidoreductase | L-Histidinol + NAD+ => H+ + L-Histidinal + NADH | cytosol | - | k141_56_215 | -
L-Histidinal NAD oxidoreductase | H2O + L-Histidinal + NAD+ => 2 H+ + L-Histidine + NADH | cytosol | - | k141_56_215 | -
Phosphoribosyl-ATP pyrophosphatase | H2O + 1-(5-Phosphoribosyl)-ATP => Diphosphate + 1-(5-Phosphoribosyl)-AMP + H+ | cytosol | - | k141_66_91 | -
2 oxobutanoyl coa phosphotransacetylation | 2-Methylbutanoyl-CoA + Phosphate => 2 methylbutanoyl p + CoA | cytosol | - | k141_40_61 | -
2 methylbutanoyl p acyl kinase | 2 methylbutanoyl p + ADP => 2 methyl butanoic acid + ATP | cytosol | - | k141_40_62 | -
Isovaleryl coa phosphotransacetylation | Isovaleryl-CoA + Phosphate => CoA + Isovaleryl phosphate | cytosol | - | k141_40_61 | -
Isovaleryl p acyl kinase | ADP + Isovaleryl phosphate => 3 methylbutanoic acid + ATP | cytosol | - | k141_40_62 | -
Isobutyryl phosphotransacetylase | Isobutyryl-CoA + Phosphate => CoA + Isobutyryl phosphate | cytosol | - | k141_40_61 | -
Isobutyryl p acyl kinase | ADP + Isobutyryl phosphate => 2 methylpropanoic acid + ATP | cytosol | - | k141_40_62 | -
2 methylpropanoic acid transport H symport | 2 methylpropanoic acid [cytosol] + H+ [cytosol] <=> 2 methylpropanoic acid [extracellular space] + H+ [extracellular space] | several | - | - | -
Shikimate kinase | ATP + Shikimate => ADP + Shikimate 5-phosphate + H+ | cytosol | - | k141_74_127 | -
Phosphoserine:homoserine phosphotransferase | L-Homoserine + O-Phospho-L-serine => O-Phospho-L-homoserine + L-Serine | cytosol | - | - | -

Subsystem: Amino Acid Metabolism